One subsystem of KBase model GCF_000022145.1, a genome-scale metabolic model of Anaeromyxobacter dehalogenans 2CP-1: 3 reactions and 4 genes.
The model file names no subsystems; reactions are grouped by the subsystem or pathway that their identifiers have in BiGG, VMH, KEGG or MetaCyc, so a group may be only a fragment of its pathway.

1. (R)-3-Hydroxybutanoate:NAD+ oxidoreductase, EC 1.1.1.30
   NAD + (R)-3-Hydroxybutanoate ⇌ NADH + H+ + Acetoacetate  (cytosol)
   Genes: A2CP1_RS09115 and A2CP1_RS19585

2. succinyl-CoA:acetoacetate CoA-transferase, EC 2.8.3.5
   Succinyl-CoA + Acetoacetate ⇌ Succinate + Acetoacetyl-CoA  (cytosol)
   Genes: A2CP1_RS08015

3. (S)-3-hydroxy-3-methylglutaryl-CoA acetoacetate-lyase (acetyl-CoA-forming), EC 4.1.3.4
   HMG-CoA ⇌ Acetyl-CoA + Acetoacetate  (cytosol)
   Genes: A2CP1_RS11570

Genes: A2CP1_RS08015, A2CP1_RS09115, A2CP1_RS19585, A2CP1_RS11570

Subsystem: Synthesis and degradation of ketone bodies